Propanoate metabolism in Blautia nov ERR2221279
Subsystem of AGORA2 Blautia nov ERR2221279, a genome-scale metabolic model of Blautia nov ERR2221279, version 2.01. It holds 4 reactions and 12 genes.

1. S Propane 1 2 diol dehydratase, EC 4.2.1.28
   (S)-propane-1,2-diol → H2O + Propanal  (cytosol)
   Genes: ERR2221279.contigs.RAST.CDS.4537 or (ERR2221279.contigs.RAST.CDS.4536 or ERR2221279.contigs.RAST.CDS.4533)

2. 2-Oxobutanoate formate lyase, EC 2.3.1.54
   2-Oxobutanoate + CoA → Formate + Propanoyl-CoA  (cytosol)
   Genes: ERR2221279.contigs.RAST.CDS.4302 or ERR2221279.contigs.RAST.CDS.4553 or ERR2221279.contigs.RAST.CDS.3214 or ERR2221279.contigs.RAST.CDS.4303

3. Phosphate acetyltransferase, EC 2.3.1.8
   phosphate + Propanoyl-CoA → CoA + Propanoyl phosphate  (cytosol)
   Genes: ERR2221279.contigs.RAST.CDS.3021 or ERR2221279.contigs.RAST.CDS.2758 or ERR2221279.contigs.RAST.CDS.4031

4. Propionate kinase, EC 2.7.2.1
   ADP + Propanoyl phosphate ⇌ ATP + Propionate  (cytosol)
   Genes: ERR2221279.contigs.RAST.CDS.4030 or ERR2221279.contigs.RAST.CDS.873

Genes: ERR2221279.contigs.RAST.CDS.4537, ERR2221279.contigs.RAST.CDS.4536, ERR2221279.contigs.RAST.CDS.4533, ERR2221279.contigs.RAST.CDS.4302, ERR2221279.contigs.RAST.CDS.4553, ERR2221279.contigs.RAST.CDS.3214, ERR2221279.contigs.RAST.CDS.4303, ERR2221279.contigs.RAST.CDS.4030, ERR2221279.contigs.RAST.CDS.873, ERR2221279.contigs.RAST.CDS.3021, ERR2221279.contigs.RAST.CDS.2758, ERR2221279.contigs.RAST.CDS.4031